Purine catabolism in Corynebacterium accolens AH4003
Subsystem of AGORA2 Corynebacterium accolens AH4003, a genome-scale metabolic model of Corynebacterium accolens AH4003, version 2.01. It holds 10 reactions and 12 genes.

1. 5aizc decarboxylase, EC 4.1.1.21
   5-amino-1-(5-phospho-D-ribosyl)imidazole-4-carboxylate + H+ -> 5-amino-1-(5-phospho-D-ribosyl)imidazole + CO2  (cytosol)
   Genes: (COM45_RS03630 and COM45_RS03625) or COM45_RS03630 or COM45_RS03625

2. Adenosine Deaminase, EC 3.5.4.4
   Adenosine + H2O + H+ -> Inosine + Ammonium  (cytosol)
   Genes: COM45_RS03820

3. Purine-Nucleoside Phosphorylase (Inosine), EC 2.4.2.1, 2.4.2.15
   Inosine + phosphate <-> Hypoxanthine + alpha-D-Ribose 1-phosphate  (cytosol)
   Genes: COM45_RS11155

4. Purine-Nucleoside Phosphorylase (Deoxyinosine), EC 2.4.2.1, 2.4.2.4
   Deoxyinosine + phosphate <-> 2-Deoxy-D-ribose 1-phosphate + Hypoxanthine  (cytosol)
   Genes: COM45_RS11155

5. Purine-Nucleoside Phosphorylase (Deoxyadenosine), EC 2.4.2.1
   2-deoxyadenosine + phosphate <-> 2-Deoxy-D-ribose 1-phosphate + Adenine  (cytosol)
   Genes: COM45_RS11155

6. Purine-Nucleoside Phosphorylase (Deoxyguanosine), EC 2.4.2.1, 2.4.2.4
   Deoxyguanosine + phosphate <-> 2-Deoxy-D-ribose 1-phosphate + Guanine  (cytosol)
   Genes: COM45_RS11155

7. Purine-Nucleoside Phosphorylase (Guanosine), EC 2.4.2.1, 2.4.2.15
   Guanosine + phosphate <-> Guanine + alpha-D-Ribose 1-phosphate  (cytosol)
   Genes: COM45_RS11155

8. adenosine hydrolase, EC 3.2.2.8
   Adenosine + H2O -> Adenine + D-ribose  (cytosol)
   Genes: COM45_RS06890 or COM45_RS10010 or COM45_RS03435 or COM45_RS11365

9. 5-Nucleotidase (IMP), EC 3.1.3.5, 3.1.3.99
   H2O + IMP -> Inosine + phosphate  (cytosol)
   Genes: COM45_RS08250 or COM45_RS06615

10. Xanthine phosphoribosyltransferase, reversible, EC 2.4.2.22, 2.4.2.8
   Diphosphate + Xanthosine 5-phosphate <-> 5-Phospho-alpha-D-ribose 1-diphosphate + Xanthine  (cytosol)
   Genes: COM45_RS08575 or COM45_RS05690